AGORA2 Salmonella enterica subsp enterica serovar Enteritidis str CDC 2010K 0899: Plant polysaccharide degradation
Organism: Salmonella enterica subsp enterica serovar Enteritidis str CDC 2010K 0899
3 reactions and 1 gene.

1. a-galactosidase (melibiose) (GALS3), EC 3.2.1.22
   H2O + Melibiose → D-Galactose + D-glucose  (cytosol)
   Genes: SEEE0899_RS28915

2. a-galactosidase (stachyose) (STYSGH), EC 3.2.1.22
   H2O + Stachyose ⇌ D-Galactose + Raffinose  (cytosol)
   Genes: SEEE0899_RS28915

3. Raffinose galactohydrolase (RAFGH), EC 3.2.1.22
   H2O + Raffinose → D-Galactose + Sucrose  (cytosol)
   Genes: SEEE0899_RS28915